One subsystem of Gonzalez2010_N_pharaonis_metabolism (ankueken/concordant_complexes), a genome-scale metabolic model of an organism or community that the file does not name: 10 reactions.
The model file names no subsystems; reactions are grouped by the subsystem or pathway that their identifiers have in BiGG, VMH, KEGG or MetaCyc, so a group may be only a fragment of its pathway.

1. 5-Amino-2-oxopentanoate:2-oxoglutarate aminotransferase
   L-Histidinol phosphate + 2-Oxoglutarate + H+ ⇌ 3-(Imidazol-4-yl)-2-oxopropyl phosphate + L-Glutamate  (intracellular)

2. 2.4.2.-
   1-(5'-Phosphoribosyl)-5-amino-4-imidazolecarboxamide + D-erythro-1-(Imidazol-4-yl)glycerol 3-phosphate + L-Glutamate + H+ ⇌ N-(5'-Phospho-D-1'-ribulosylformimino)-5-amino-1-(5''-phospho-D- + L-Glutamine  (intracellular)

3. N-(5'-Phospho-D-ribosylformimino)-5-amino-1-
   5-(5-Phospho-D-ribosylaminoformimino)-1-(5-phosphoribosyl)- ⇌ N-(5'-Phospho-D-1'-ribulosylformimino)-5-amino-1-(5''-phospho-D-  (intracellular)

4. D-erythro-1-(Imidazol-4-yl)glycerol 3-phosphate hydro-lyase
   D-erythro-1-(Imidazol-4-yl)glycerol 3-phosphate ⇌ H2O + 3-(Imidazol-4-yl)-2-oxopropyl phosphate  (intracellular)

5. L-Histidinol-phosphate phosphohydrolase
   H2O + L-Histidinol phosphate + H+ ⇌ Orthophosphate + L-Histidinol  (intracellular)

6. L-Histidinol:NAD+ oxidoreductase
   NAD+ + L-Histidinol ⇌ NADH + L-Histidinal + 2 H+  (intracellular)

7. L-Histidinal:NAD+ oxidoreductase
   H2O + 2 NAD+ + L-Histidinal ⇌ L-Histidine + 2 NADH  (intracellular)

8. Phosphoribosyl-ATP pyrophosphohydrolase
   H2O + Phosphoribosyl-ATP ⇌ Pyrophosphate + Phosphoribosyl-AMP + 2 H+  (intracellular)

9. Phosphoribosyl-AMP 1,6-hydrolase
   H2O + Phosphoribosyl-AMP ⇌ 5-(5-Phospho-D-ribosylaminoformimino)-1-(5-phosphoribosyl)-  (intracellular)

10. 1-(5-Phospho-D-ribosyl)-ATP:pyrophosphate phosphoribosyl-transferase
   Pyrophosphate + Phosphoribosyl-ATP + H+ ⇌ 5-Phospho-alpha-D-ribose 1-diphosphate + ATP  (intracellular)

Subsystem: Histidine metabolism